One subsystem of AGORA2 Streptococcus mitis 13 39, a genome-scale metabolic model of Streptococcus mitis 13 39, version 2.01: 6 reactions and 5 genes.

- ATP + myo-inositol 1,3,4,6-tetrakisphosphate(8-) => ADP + H+ + myo-inositol 1,3,4,5,6-pentakisphosphate(10-) in the cytosol. ATP:1D-Myo-Inositol-1, 3, 4, 6-Tetrakisphosphate 5-Phosphotransferase (EC 2.7.1.140), encoded by D065_RS14965 or WP_004260652.1.
- H2O + myo-inositol hexakisphosphate(12-) <=> myo-inositol 1,3,4,5,6-pentakisphosphate(10-) + phosphate in the cytosol. myo-Inositol-hexakisphosphate 6-phosphohydrolase, encoded by D065_RS14330.
- H2O + 1D-myo-inositol 1-phosphate(2-) => myo-inositol + phosphate in the cytosol. Myo-Inositol 1-Phosphatase (EC 3.1.3.25), encoded by D065_RS13690.
- H2O + 1D-myo-inositol 3-phosphate(2-) => myo-inositol + phosphate in the cytosol. Myo-Inositol 3-Phosphatase (EC 3.1.3.25), encoded by D065_RS13690.
- H2O + 1D-myo-inositol 4-phosphate(2-) => myo-inositol + phosphate in the cytosol. Myo-Inositol 4-Phosphatase (EC 3.1.3.25), encoded by D065_RS13690.
- ATP + 1-phosphatidyl-1D-myo-inositol 4-phosphate(3-) <=> ADP + H+ + phosphatidylinositol 4,5-bisphosphate in the cytosol. ATP:1-phosphatidyl-1D-myo-inositol-4-phosphate 5-phosphotransferase, encoded by WP_004259764.1.

Genes: D065_RS14965, WP_004260652.1, D065_RS13690, D065_RS14330, WP_004259764.1

Subsystem: Inositol phosphate metabolism